One subsystem of m9-EX_glc__D_e:10.0-EX_glu__L_e:8.33Context_Model (extrevaro/e-merlin), a genome-scale metabolic model of Escherichia coli str. K-12 substr. MG1655: 12 reactions and 21 genes.
The model file names no subsystems; reactions are grouped by the subsystem or pathway that their identifiers have in BiGG, VMH, KEGG or MetaCyc, so a group may be only a fragment of its pathway.

- Fumarate + Menaquinol 8 -> Menaquinone 8 + Succinate in the cytosol. Fumarate reductase, encoded by frdD and frdC and frdB and frdA.
- ATP C10H12N5O13P3 + CoA + Succinate <-> ADP C10H12N5O10P2 + Phosphate + Succinyl-CoA in the cytosol. Succinyl-CoA synthetase (ADP-forming) (EC 6.2.1.5), encoded by sucC and sucD.
- 2-Demethylmenaquinol 8 + Fumarate -> 2-Demethylmenaquinone 8 + Succinate in the cytosol. Fumarate reductase (EC 1.3.99.1), encoded by frdD and frdC and frdB and frdA.
- Fumarate + H2O <-> L-Malate in the cytosol. Fumarase (EC 4.2.1.2), encoded by fumC or fumA or fumB.
- L-Malate + NAD+ <-> H+ + NADH + Oxaloacetate in the cytosol. Malate dehydrogenase (EC 1.1.1.299, 1.1.1.37), encoded by mdh.
- Acetyl-CoA + H2O + Oxaloacetate -> Citrate + CoA + H+ in the cytosol. Citrate synthase (EC 2.3.3.1, 2.3.3.16, 2.3.3.3), encoded by gltA.
- Citrate <-> Cis-Aconitate + H2O in the cytosol. Aconitase (half-reaction A, Citrate hydro-lyase) (EC 4.2.1.3), encoded by acnB or acnA.
- Cis-Aconitate + H2O <-> Isocitrate in the cytosol. Aconitase (half-reaction B, Isocitrate hydro-lyase) (EC 4.2.1.3), encoded by acnB or acnA.
- Isocitrate + NADP+ <-> 2-Oxoglutarate + CO2 + NADPH in the cytosol. Isocitrate dehydrogenase (NADP) (EC 1.1.1.42), encoded by icd.
- 2-Oxoglutarate + CoA + NAD+ -> CO2 + NADH + Succinyl-CoA in the cytosol. 2-Oxogluterate dehydrogenase (EC 1.2.1.52, 1.2.4.2, 1.8.1.4), encoded by lpd and sucA and sucB.
- Citrate -> Acetate + Oxaloacetate in the cytosol. Citrate lyase (EC 4.1.3.6), encoded by citX and citF and citE and citD.
- L-Malate + O2 <-> Hydrogen peroxide + Oxaloacetate in the cytosol. Malate oxidase (EC 1.1.5.4), no gene assigned.

Genes: acnB, acnA, lpd, sucA, sucB, citX, citF, citE, citD, gltA, frdD, frdC, frdB, frdA, fumC, fumA, fumB, icd, mdh, sucC, sucD

Subsystem: Citric Acid Cycle